Pathway: Biosynthesis of secondary metabolites - Profundibacter amoris (part 1 of 2)
KEGG pathway pamo01110
Organism: Profundibacter amoris (Prokaryotes > Bacteria > Alphaproteobacteria > Profundibacter)
The steps and any description are KEGG's general ones. This genome's genes are matched to them by orthology.
Only part of this genome's gene assignments is listed here.
Class: Pathway map

## Valine/isoleucine biosynthesis, pyruvate => valine / 2-oxobutanoate => isoleucine (module M00019, complete in this genome)
1) Pyruvate <=> (S)-2-Acetolactate. (S)-2-Acetolactate + CO2 <=> 2 Pyruvate (R00226, EC 2.2.1.6). Catalysed by acetolactate synthase I/III small subunit: BAR1_09780.
2) (S)-2-Acetolactate <=> 3-Hydroxy-3-methyl-2-oxobutanoic acid (R05071, EC 1.1.1.86). Catalysed by ketol-acid reductoisomerase: BAR1_13565.
3) 3-Hydroxy-3-methyl-2-oxobutanoic acid <=> (R)-2,3-Dihydroxy-3-methylbutanoate. (R)-2,3-Dihydroxy-3-methylbutanoate + NADP+ <=> 3-Hydroxy-3-methyl-2-oxobutanoic acid + NADPH + H+ (R04440, EC 1.1.1.86). Catalysed by ketol-acid reductoisomerase: BAR1_13565.
  Alternative to steps 2-3: (S)-2-Acetolactate => (R)-2,3-Dihydroxy-3-methylbutanoate. (R)-2,3-Dihydroxy-3-methylbutanoate + NADP+ <=> (S)-2-Acetolactate + NADPH + H+ (R04439, EC 1.1.1.86). Catalysed by ketol-acid reductoisomerase: BAR1_13565.
4) (R)-2,3-Dihydroxy-3-methylbutanoate <=> 3-Methyl-2-oxobutanoic acid. (R)-2,3-Dihydroxy-3-methylbutanoate <=> 3-Methyl-2-oxobutanoic acid + H2O (R04441, EC 4.2.1.9). Catalysed by dihydroxy-acid dehydratase: ilvD (BAR1_16670).
5) 3-Methyl-2-oxobutanoic acid <=> L-Valine. L-Valine + 2-Oxoglutarate <=> 3-Methyl-2-oxobutanoic acid + L-Glutamate (R01214, EC 2.6.1.42). Catalysed by branched-chain amino acid aminotransferase: BAR1_00460, BAR1_02915, BAR1_17295.
6) New starting compound: 2-Oxobutanoate <=> (S)-2-Aceto-2-hydroxybutanoate. Pyruvate + 2-Oxobutanoate <=> (S)-2-Aceto-2-hydroxybutanoate + CO2 (R08648, EC 2.2.1.6). Catalysed by acetolactate synthase I/III small subunit: BAR1_09780.
7) (S)-2-Aceto-2-hydroxybutanoate <=> (R)-3-Hydroxy-3-methyl-2-oxopentanoate (R05069, EC 1.1.1.86). Catalysed by ketol-acid reductoisomerase: BAR1_13565.
8) (R)-3-Hydroxy-3-methyl-2-oxopentanoate <=> (R)-2,3-Dihydroxy-3-methylpentanoate. (R)-2,3-Dihydroxy-3-methylpentanoate + NADP+ <=> (R)-3-Hydroxy-3-methyl-2-oxopentanoate + NADPH + H+ (R05068, EC 1.1.1.86). Catalysed by ketol-acid reductoisomerase: BAR1_13565.
9) (R)-2,3-Dihydroxy-3-methylpentanoate <=> (S)-3-Methyl-2-oxopentanoic acid. (R)-2,3-Dihydroxy-3-methylpentanoate <=> (S)-3-Methyl-2-oxopentanoic acid + H2O (R05070, EC 4.2.1.9). Catalysed by dihydroxy-acid dehydratase: ilvD.
10) (S)-3-Methyl-2-oxopentanoic acid <=> L-Isoleucine. L-Isoleucine + 2-Oxoglutarate <=> (S)-3-Methyl-2-oxopentanoic acid + L-Glutamate (R02199, EC 2.6.1.42). Catalysed by branched-chain amino acid aminotransferase: BAR1_00460, BAR1_02915, BAR1_17295.

## Shikimate pathway, phosphoenolpyruvate + erythrose-4P => chorismate (module M00022, complete in this genome)
1) Phosphoenolpyruvate + D-Erythrose 4-phosphate <=> 2-Dehydro-3-deoxy-D-arabino-heptonate 7-phosphate. Phosphoenolpyruvate + D-Erythrose 4-phosphate + H2O <=> 2-Dehydro-3-deoxy-D-arabino-heptonate 7-phosphate + Orthophosphate (R01826, EC 2.5.1.54). Catalysed by 3-deoxy-7-phosphoheptulonate synthase: BAR1_07850.
2) 2-Dehydro-3-deoxy-D-arabino-heptonate 7-phosphate <=> 3-Dehydroquinate. 2-Dehydro-3-deoxy-D-arabino-heptonate 7-phosphate <=> 3-Dehydroquinate + Orthophosphate (R03083, EC 4.2.3.4). Catalysed by 3-dehydroquinate synthase: BAR1_08870.
3) 3-Dehydroquinate <=> 3-Dehydroshikimate. 3-Dehydroquinate <=> 3-Dehydroshikimate + H2O (R03084, EC 4.2.1.10). Catalysed by 3-dehydroquinate dehydratase II: aroQ (BAR1_08000).
4) 3-Dehydroshikimate <=> Shikimate. Shikimate + NADP+ <=> 3-Dehydroshikimate + NADPH + H+ (R02413, EC 1.1.1.25). Catalysed by shikimate dehydrogenase: BAR1_17390.
5) Shikimate <=> Shikimate 3-phosphate. ATP + Shikimate <=> ADP + Shikimate 3-phosphate (R02412, EC 2.7.1.71). Catalysed by shikimate kinase: BAR1_08875.
6) Shikimate 3-phosphate <=> 5-O-(1-Carboxyvinyl)-3-phosphoshikimate. Phosphoenolpyruvate + Shikimate 3-phosphate <=> Orthophosphate + 5-O-(1-Carboxyvinyl)-3-phosphoshikimate (R03460, EC 2.5.1.19). Catalysed by 3-phosphoshikimate 1-carboxyvinyltransferase: aroA (BAR1_03350).
7) 5-O-(1-Carboxyvinyl)-3-phosphoshikimate <=> Chorismate. 5-O-(1-Carboxyvinyl)-3-phosphoshikimate <=> Chorismate + Orthophosphate (R01714, EC 4.2.3.5). Catalysed by chorismate synthase: BAR1_01025.

## Heme biosynthesis, animals and fungi, glycine => heme (module M00868, complete in this genome)
1) Glycine <=> 5-Aminolevulinate. Succinyl-CoA + Glycine <=> 5-Aminolevulinate + CoA + CO2 (R00830, EC 2.3.1.37). Catalysed by 5-aminolevulinate synthase: hemA (BAR1_10235).
2) 5-Aminolevulinate <=> Porphobilinogen. 2 5-Aminolevulinate <=> Porphobilinogen + 2 H2O (R00036, EC 4.2.1.24). Catalysed by porphobilinogen synthase: BAR1_08110.
3) Porphobilinogen <=> Hydroxymethylbilane. 4 Porphobilinogen + H2O <=> Hydroxymethylbilane + 4 Ammonia (R00084, EC 2.5.1.61). Catalysed by hydroxymethylbilane synthase: BAR1_14025.
4) Hydroxymethylbilane <=> Uroporphyrinogen III. Hydroxymethylbilane <=> Uroporphyrinogen III + H2O (R03165, EC 4.2.1.75). Catalysed by uroporphyrinogen-III synthase: BAR1_17565.
5) Uroporphyrinogen III <=> Coproporphyrinogen III. Uroporphyrinogen III <=> Coproporphyrinogen III + 4 CO2 (R03197, EC 4.1.1.37). Catalysed by uroporphyrinogen decarboxylase: BAR1_14030.
6) Coproporphyrinogen III <=> Protoporphyrinogen IX. Coproporphyrinogen III + Oxygen <=> Protoporphyrinogen IX + 2 CO2 + 2 H2O (R03220, EC 1.3.3.3). Catalysed by coproporphyrinogen III oxidase: BAR1_14055.
7) Protoporphyrinogen IX <=> Protoporphyrin. Protoporphyrinogen IX + 3 Oxygen <=> Protoporphyrin + 3 Hydrogen peroxide (R03222, EC 1.3.3.4). Catalysed by protoporphyrinogen/coproporphyrinogen III oxidase: hemG (BAR1_01620).
8) Protoporphyrin <=> Heme. Reaction R00310.

## Tryptophan biosynthesis, chorismate => tryptophan (module M00023, complete in this genome)
1) Chorismate <=> Anthranilate. Chorismate + Ammonia <=> Anthranilate + Pyruvate + H2O (R00985, EC 4.1.3.27). Catalysed by anthranilate synthase component I: BAR1_09855; anthranilate synthase component II: BAR1_09870. Alternatively: Chorismate + L-Glutamine <=> Anthranilate + Pyruvate + L-Glutamate (R00986, EC 4.1.3.27). Catalysed by anthranilate synthase component I: BAR1_09855; anthranilate synthase component II: BAR1_09870.
2) Anthranilate <=> N-(5-Phospho-D-ribosyl)anthranilate. N-(5-Phospho-D-ribosyl)anthranilate + Diphosphate <=> Anthranilate + 5-Phospho-alpha-D-ribose 1-diphosphate (R01073, EC 2.4.2.18). Catalysed by anthranilate phosphoribosyltransferase: trpD (BAR1_09875).
3) N-(5-Phospho-D-ribosyl)anthranilate <=> 1-(2-Carboxyphenylamino)-1-deoxy-D-ribulose 5-phosphate (R03509, EC 5.3.1.24). Catalysed by phosphoribosylanthranilate isomerase: BAR1_03405.
4) 1-(2-Carboxyphenylamino)-1-deoxy-D-ribulose 5-phosphate <=> Indoleglycerol phosphate. 1-(2-Carboxyphenylamino)-1-deoxy-D-ribulose 5-phosphate <=> Indoleglycerol phosphate + CO2 + H2O (R03508, EC 4.1.1.48). Catalysed by indole-3-glycerol phosphate synthase: trpC (BAR1_09900).
5) Indoleglycerol phosphate <=> L-Tryptophan. L-Serine + Indoleglycerol phosphate <=> L-Tryptophan + D-Glyceraldehyde 3-phosphate + H2O (R02722, EC 4.2.1.20). Catalysed by tryptophan synthase alpha chain: BAR1_03615; tryptophan synthase beta chain: trpB (BAR1_03410); tryptophan synthase beta chain: trpB (BAR1_08630).

## Leucine biosynthesis, 2-oxoisovalerate => 2-oxoisocaproate (module M00432, complete in this genome)
1) 3-Methyl-2-oxobutanoic acid + Acetyl-CoA <=> alpha-Isopropylmalate. alpha-Isopropylmalate + CoA <=> Acetyl-CoA + 3-Methyl-2-oxobutanoic acid + H2O (R01213, EC 2.3.3.13). Catalysed by 2-isopropylmalate synthase: BAR1_02520, BAR1_07315.
2) alpha-Isopropylmalate <=> (2R,3S)-3-Isopropylmalate. alpha-Isopropylmalate <=> 2-Isopropylmaleate + H2O (R03968, EC 4.2.1.33). Catalysed by 3-isopropylmalate/(R)-2-methylmalate dehydratase large subunit: leuC (BAR1_00315); 3-isopropylmalate/(R)-2-methylmalate dehydratase small subunit: leuD (BAR1_00320). Then: (2R,3S)-3-Isopropylmalate <=> 2-Isopropylmaleate + H2O (R04001, EC 4.2.1.33). Catalysed by 3-isopropylmalate/(R)-2-methylmalate dehydratase large subunit: leuC; 3-isopropylmalate/(R)-2-methylmalate dehydratase small subunit: leuD.
3) (2R,3S)-3-Isopropylmalate => 4-Methyl-2-oxopentanoate. (2R,3S)-3-Isopropylmalate + NAD+ <=> (2S)-2-Isopropyl-3-oxosuccinate + NADH + H+ (R04426, EC 1.1.1.85). Catalysed by 3-isopropylmalate dehydrogenase: leuB (BAR1_00345). Then: 4-Methyl-2-oxopentanoate + CO2 <=> (2S)-2-Isopropyl-3-oxosuccinate (R01652). Non-enzymatic.

## dTDP-L-Rha biosynthesis, Glc-1P => dTDP-L-Rha (module M00793, complete in this genome)
1) D-Glucose 1-phosphate <=> dTDP-glucose. dTTP + D-Glucose 1-phosphate <=> Diphosphate + dTDP-glucose (R02328, EC 2.7.7.24). Catalysed by glucose-1-phosphate thymidylyltransferase: rfbA (BAR1_11885).
2) dTDP-glucose <=> dTDP-4-oxo-6-deoxy-D-glucose. dTDP-glucose <=> dTDP-4-oxo-6-deoxy-D-glucose + H2O (R06513, EC 4.2.1.46). Catalysed by dTDP-glucose 4,6-dehydratase: rfbB (BAR1_11875).
3) dTDP-4-oxo-6-deoxy-D-glucose <=> dTDP-4-dehydro-beta-L-rhamnose (R06514, EC 5.1.3.13). Catalysed by dTDP-4-dehydrorhamnose 3,5-epimerase: rfbC (BAR1_07100), rfbC (BAR1_11870).
4) dTDP-4-dehydro-beta-L-rhamnose <=> dTDP-L-rhamnose. dTDP-L-rhamnose + NADP+ <=> dTDP-4-dehydro-beta-L-rhamnose + NADPH + H+ (R02777, EC 1.1.1.133). Catalysed by dTDP-4-dehydrorhamnose reductase: rfbD (BAR1_11880).

## Cysteine biosynthesis, serine => cysteine (module M00021, complete in this genome)
1) L-Serine <=> O-Acetyl-L-serine. L-Serine + Acetyl-CoA <=> O-Acetyl-L-serine + CoA (R00586, EC 2.3.1.30). Catalysed by serine O-acetyltransferase: cysE (BAR1_06400).
2) O-Acetyl-L-serine + Hydrogen sulfide <=> L-Cysteine. O-Acetyl-L-serine + Hydrogen sulfide <=> L-Cysteine + Acetate (R00897, EC 2.5.1.47). Catalysed by cysteine synthase: cysK (BAR1_06355), BAR1_06875.

## Photorespiration (module M00532, partly present)
1) D-Ribulose 1,5-bisphosphate <=> 2-Phosphoglycolate + 3-Phospho-D-glycerate. D-Ribulose 1,5-bisphosphate + Oxygen <=> 3-Phospho-D-glycerate + 2-Phosphoglycolate (R03140, EC 4.1.1.39). Catalysed by ribulose-bisphosphate carboxylase large chain: BAR1_04135.
2) 2-Phosphoglycolate <=> Glycolate. 2-Phosphoglycolate + H2O <=> Glycolate + Orthophosphate (R01334, EC 3.1.3.18). Catalysed by phosphoglycolate phosphatase: BAR1_00730, BAR1_10710.
3) Glycolate + Oxygen <=> Glyoxylate + Hydrogen peroxide (R00475, EC 1.1.3.15). Catalysed by glycolate dehydrogenase FAD-linked subunit: BAR1_15955; glycolate dehydrogenase FAD-binding subunit: BAR1_15950; glycolate dehydrogenase iron-sulfur subunit: BAR1_15945.
4) Hydrogen peroxide <=> Oxygen. 2 Hydrogen peroxide <=> Oxygen + 2 H2O (R00009, EC 1.11.1.6). Catalysed by catalase: BAR1_08270.
5) From the product of step 3: Glyoxylate + L-Glutamate <=> 2-Oxoglutarate + Glycine. Glycine + 2-Oxoglutarate <=> Glyoxylate + L-Glutamate (R00372, EC 2.6.1.44). Catalysed by alanine-glyoxylate transaminase / serine-glyoxylate transaminase / serine-pyruvate transaminase: BAR1_03935.
  Alternative to step 5: Glyoxylate => Glycine. L-Alanine + Glyoxylate <=> Pyruvate + Glycine (R00369, EC 2.6.1.44). Catalysed by alanine-glyoxylate transaminase / serine-glyoxylate transaminase / serine-pyruvate transaminase: BAR1_03935.
6) Glycine <=> L-Serine. 5,10-Methylenetetrahydrofolate + Glycine + H2O <=> Tetrahydrofolate + L-Serine (R00945, EC 2.1.2.1). Catalysed by glycine hydroxymethyltransferase: BAR1_12800, BAR1_14335.
7) L-Serine + Glyoxylate <=> Hydroxypyruvate + Glycine (R00588, EC 2.6.1.45). Catalysed by alanine-glyoxylate transaminase / serine-glyoxylate transaminase / serine-pyruvate transaminase: BAR1_03935.
8) Hydroxypyruvate <=> D-Glycerate. D-Glycerate + NAD+ <=> Hydroxypyruvate + NADH + H+ (R01388, EC 1.1.1.26, 1.1.1.81). Catalysed by glyoxylate reductase: BAR1_14905; glyoxylate/hydroxypyruvate reductase: BAR1_02575. Alternatively: D-Glycerate + NADP+ <=> Hydroxypyruvate + NADPH + H+ (R01392, EC 1.1.1.79, 1.1.1.81). Catalysed by glyoxylate/hydroxypyruvate reductase: BAR1_02575.
9) D-Glycerate <=> 3-Phospho-D-glycerate. Reaction R01514.
10) From the product of step 7: Glycine <=> Ammonia. Glycine + Tetrahydrofolate + NAD+ <=> 5,10-Methylenetetrahydrofolate + Ammonia + CO2 + NADH + H+ (R01221, EC 1.4.1.27). Catalysed by glycine cleavage system P protein (glycine dehydrogenase): gcvP (BAR1_13490); dihydrolipoyl dehydrogenase: lpdA (BAR1_10145), lpdA (BAR1_14460); glycine cleavage system T protein (aminomethyltransferase): gcvT (BAR1_13500); glycine cleavage system H protein: gcvH (BAR1_13495).

## Heme biosynthesis, plants and bacteria, glutamate => heme (module M00121, partly present)
1) L-Glutamate <=> L-Glutamyl-tRNA(Glu). tRNA(Glu) + L-Glutamate + ATP <=> L-Glutamyl-tRNA(Glu) + Diphosphate + AMP (R05578, EC 6.1.1.17). Catalysed by glutamyl-tRNA synthetase: BAR1_02760, BAR1_09940.
2) L-Glutamyl-tRNA(Glu) <=> (S)-4-Amino-5-oxopentanoate. Reaction R04109.
3) (S)-4-Amino-5-oxopentanoate <=> 5-Aminolevulinate. Reaction R02272.
4) 5-Aminolevulinate <=> Porphobilinogen. Reaction R00036 (BAR1_08110), as in step 2 of module M00868.
5) Porphobilinogen <=> Hydroxymethylbilane. Reaction R00084 (BAR1_14025), as in step 3 of module M00868.
6) Hydroxymethylbilane <=> Uroporphyrinogen III. Reaction R03165 (BAR1_17565), as in step 4 of module M00868.
7) Uroporphyrinogen III <=> Coproporphyrinogen III. Reaction R03197 (BAR1_14030), as in step 5 of module M00868.
8) Coproporphyrinogen III <=> Protoporphyrinogen IX. Reaction R03220 (BAR1_14055), as in step 6 of module M00868. Alternatively: Coproporphyrinogen III + 2 S-Adenosyl-L-methionine <=> Protoporphyrinogen IX + 2 CO2 + 2 L-Methionine + 2 5'-Deoxyadenosine (R06895, EC 1.3.98.3). Catalysed by oxygen-independent coproporphyrinogen III oxidase: hemN (BAR1_14150).
9) Protoporphyrinogen IX => Protoporphyrin. Reaction R03222 (hemG), as in step 7 of module M00868. Alternatively: Protoporphyrinogen IX + 3 Quinone <=> Protoporphyrin + 3 Hydroquinone (R09489, EC 1.3.5.3). Catalysed by menaquinone-dependent protoporphyrinogen oxidase: BAR1_06245. Alternatively: Protoporphyrinogen IX + 3 Acceptor <=> Protoporphyrin + 3 Reduced acceptor (R12605, EC 1.3.99.-). Catalysed by protoporphyrinogen IX oxidase: hemJ (BAR1_17380).
10) Protoporphyrin <=> Heme. Reaction R00310.

## Riboflavin biosynthesis, plants and bacteria, GTP => riboflavin/FMN/FAD (module M00125, partly present)
1) GTP <=> 2,5-Diamino-6-(5-phospho-D-ribosylamino)pyrimidin-4(3H)-one. GTP + 4 H2O <=> Formate + 2,5-Diamino-6-(5-phospho-D-ribosylamino)pyrimidin-4(3H)-one + 2 Orthophosphate (R00425, EC 3.5.4.25). Catalysed by GTP cyclohydrolase II: ribA (BAR1_14775); 3,4-dihydroxy 2-butanone 4-phosphate synthase / GTP cyclohydrolase II: ribB (BAR1_04965).
2) 2,5-Diamino-6-(5-phospho-D-ribosylamino)pyrimidin-4(3H)-one <=> 5-Amino-6-(5'-phosphoribosylamino)uracil. 2,5-Diamino-6-(5-phospho-D-ribosylamino)pyrimidin-4(3H)-one + H2O <=> 5-Amino-6-(5'-phosphoribosylamino)uracil + Ammonia (R03459, EC 3.5.4.26). Catalysed by diaminohydroxyphosphoribosylaminopyrimidine deaminase / 5-amino-6-(5-phosphoribosylamino)uracil reductase: ribD (BAR1_10565).
3) 5-Amino-6-(5'-phosphoribosylamino)uracil <=> 5-Amino-6-(5'-phospho-D-ribitylamino)uracil. 5-Amino-6-(5'-phospho-D-ribitylamino)uracil + NADP+ <=> 5-Amino-6-(5'-phosphoribosylamino)uracil + NADPH + H+ (R03458, EC 1.1.1.193). Catalysed by diaminohydroxyphosphoribosylaminopyrimidine deaminase / 5-amino-6-(5-phosphoribosylamino)uracil reductase: ribD.
4) 5-Amino-6-(5'-phospho-D-ribitylamino)uracil <=> 5-Amino-6-(1-D-ribitylamino)uracil. Reaction R07280.
5) New starting compound: D-Ribulose 5-phosphate <=> L-3,4-Dihydroxybutan-2-one 4-phosphate. D-Ribulose 5-phosphate <=> L-3,4-Dihydroxybutan-2-one 4-phosphate + Formate (R07281, EC 4.1.99.12). Catalysed by 3,4-dihydroxy 2-butanone 4-phosphate synthase / GTP cyclohydrolase II: ribB.
6) 5-Amino-6-(1-D-ribitylamino)uracil + L-3,4-Dihydroxybutan-2-one 4-phosphate <=> 6,7-Dimethyl-8-(D-ribityl)lumazine. 5-Amino-6-(1-D-ribitylamino)uracil + L-3,4-Dihydroxybutan-2-one 4-phosphate <=> 6,7-Dimethyl-8-(D-ribityl)lumazine + 2 H2O + Orthophosphate (R04457, EC 2.5.1.78). Catalysed by 6,7-dimethyl-8-ribityllumazine synthase: BAR1_04970.
7) 6,7-Dimethyl-8-(D-ribityl)lumazine <=> Riboflavin. 2 6,7-Dimethyl-8-(D-ribityl)lumazine <=> Riboflavin + 5-Amino-6-(1-D-ribitylamino)uracil (R00066, EC 2.5.1.9). Catalysed by riboflavin synthase: BAR1_04955.
8) Riboflavin <=> FMN. ATP + Riboflavin <=> ADP + FMN (R00549, EC 2.7.1.26). Catalysed by riboflavin kinase / FMN adenylyltransferase: BAR1_13220.
9) FMN <=> FAD. ATP + FMN <=> Diphosphate + FAD (R00161, EC 2.7.7.2). Catalysed by riboflavin kinase / FMN adenylyltransferase: BAR1_13220.

## Histidine biosynthesis, PRPP => histidine (module M00026, partly present)
1) 5-Phospho-alpha-D-ribose 1-diphosphate <=> 1-(5-Phospho-D-ribosyl)-ATP. 1-(5-Phospho-D-ribosyl)-ATP + Diphosphate <=> ATP + 5-Phospho-alpha-D-ribose 1-diphosphate (R01071, EC 2.4.2.17). Catalysed by ATP phosphoribosyltransferase: BAR1_12920; ATP phosphoribosyltransferase regulatory subunit: BAR1_12925.
2) 1-(5-Phospho-D-ribosyl)-ATP <=> Phosphoribosyl-AMP. 1-(5-Phospho-D-ribosyl)-ATP + H2O <=> Phosphoribosyl-AMP + Diphosphate (R04035, EC 3.6.1.31). Catalysed by phosphoribosyl-ATP pyrophosphohydrolase: BAR1_10450.
3) Phosphoribosyl-AMP <=> 5-(5-Phospho-D-ribosylaminoformimino)-1-(5-phosphoribosyl)-imidazole-4-carboxamide. Phosphoribosyl-AMP + H2O <=> 5-(5-Phospho-D-ribosylaminoformimino)-1-(5-phosphoribosyl)-imidazole-4-carboxamide (R04037, EC 3.5.4.19). Catalysed by phosphoribosyl-AMP cyclohydrolase: BAR1_08740.
4) 5-(5-Phospho-D-ribosylaminoformimino)-1-(5-phosphoribosyl)-imidazole-4-carboxamide <=> N-(5'-Phospho-D-1'-ribulosylformimino)-5-amino-1-(5''-phospho-D-ribosyl)-4-imidazolecarboxamide (R04640, EC 5.3.1.16). Catalysed by phosphoribosylformimino-5-aminoimidazole carboxamide ribotide isomerase: hisA (BAR1_10425).
5) N-(5'-Phospho-D-1'-ribulosylformimino)-5-amino-1-(5''-phospho-D-ribosyl)-4-imidazolecarboxamide <=> D-erythro-1-(Imidazol-4-yl)glycerol 3-phosphate. N-(5'-Phospho-D-1'-ribulosylformimino)-5-amino-1-(5''-phospho-D-ribosyl)-4-imidazolecarboxamide + L-Glutamine <=> D-erythro-1-(Imidazol-4-yl)glycerol 3-phosphate + 1-(5'-Phosphoribosyl)-5-amino-4-imidazolecarboxamide + L-Glutamate (R04558, EC 4.3.2.10). Catalysed by imidazole glycerol-phosphate synthase subunit HisF: hisF (BAR1_10445); imidazole glycerol-phosphate synthase subunit HisH: hisH (BAR1_10410).
6) D-erythro-1-(Imidazol-4-yl)glycerol 3-phosphate <=> 3-(Imidazol-4-yl)-2-oxopropyl phosphate. D-erythro-1-(Imidazol-4-yl)glycerol 3-phosphate <=> 3-(Imidazol-4-yl)-2-oxopropyl phosphate + H2O (R03457, EC 4.2.1.19). Catalysed by imidazoleglycerol-phosphate dehydratase: hisB (BAR1_10405).
7) 3-(Imidazol-4-yl)-2-oxopropyl phosphate <=> L-Histidinol phosphate. Reaction R03243.
8) L-Histidinol phosphate <=> L-Histidinol. Reaction R03013.
9) L-Histidinol <=> L-Histidinal. L-Histidinol + NAD+ <=> L-Histidinal + NADH + H+ (R03012, EC 1.1.1.23). Catalysed by histidinol dehydrogenase: hisD (BAR1_04580).
10) L-Histidinal <=> L-Histidine. L-Histidinal + H2O + NAD+ <=> L-Histidine + NADH + H+ (R01163, EC 1.1.1.23). Catalysed by histidinol dehydrogenase: hisD.

## C5 isoprenoid biosynthesis, non-mevalonate pathway (module M00096, partly present)
1) D-Glyceraldehyde 3-phosphate + Pyruvate <=> 1-Deoxy-D-xylulose 5-phosphate. Pyruvate + D-Glyceraldehyde 3-phosphate <=> 1-Deoxy-D-xylulose 5-phosphate + CO2 (R05636, EC 2.2.1.7). Catalysed by 1-deoxy-D-xylulose-5-phosphate synthase: dxs (BAR1_02830).
2) 1-Deoxy-D-xylulose 5-phosphate <=> 2-C-Methyl-D-erythritol 4-phosphate. 2-C-Methyl-D-erythritol 4-phosphate + NADP+ <=> 1-Deoxy-D-xylulose 5-phosphate + NADPH + H+ (R05688, EC 1.1.1.267). Catalysed by 1-deoxy-D-xylulose-5-phosphate reductoisomerase: BAR1_08815.
3) 2-C-Methyl-D-erythritol 4-phosphate <=> 4-(Cytidine 5'-diphospho)-2-C-methyl-D-erythritol. 2-C-Methyl-D-erythritol 4-phosphate + CTP <=> 4-(Cytidine 5'-diphospho)-2-C-methyl-D-erythritol + Diphosphate (R05633, EC 2.7.7.60). Catalysed by 2-C-methyl-D-erythritol 4-phosphate cytidylyltransferase / 2-C-methyl-D-erythritol 2,4-cyclodiphosphate synthase: BAR1_08185.
4) 4-(Cytidine 5'-diphospho)-2-C-methyl-D-erythritol <=> 2-Phospho-4-(cytidine 5'-diphospho)-2-C-methyl-D-erythritol. 4-(Cytidine 5'-diphospho)-2-C-methyl-D-erythritol + ATP <=> 2-Phospho-4-(cytidine 5'-diphospho)-2-C-methyl-D-erythritol + ADP (R05634, EC 2.7.1.148). Catalysed by 4-diphosphocytidyl-2-C-methyl-D-erythritol kinase: BAR1_01950.
5) 2-Phospho-4-(cytidine 5'-diphospho)-2-C-methyl-D-erythritol <=> 2-C-Methyl-D-erythritol 2,4-cyclodiphosphate. 2-Phospho-4-(cytidine 5'-diphospho)-2-C-methyl-D-erythritol <=> 2-C-Methyl-D-erythritol 2,4-cyclodiphosphate + CMP (R05637, EC 4.6.1.12). Catalysed by 2-C-methyl-D-erythritol 4-phosphate cytidylyltransferase / 2-C-methyl-D-erythritol 2,4-cyclodiphosphate synthase: BAR1_08185.
6) 2-C-Methyl-D-erythritol 2,4-cyclodiphosphate <=> 1-Hydroxy-2-methyl-2-butenyl 4-diphosphate. 2-C-Methyl-D-erythritol 2,4-cyclodiphosphate + 2 Reduced ferredoxin <=> 1-Hydroxy-2-methyl-2-butenyl 4-diphosphate + H2O + 2 Oxidized ferredoxin (R08689, EC 1.17.7.1). Catalysed by (E)-4-hydroxy-3-methylbut-2-enyl-diphosphate synthase: BAR1_10225. Alternatively: 1-Hydroxy-2-methyl-2-butenyl 4-diphosphate + H2O + Oxidized flavodoxin <=> 2-C-Methyl-D-erythritol 2,4-cyclodiphosphate + Reduced flavodoxin (R10859, EC 1.17.7.3). Catalysed by (E)-4-hydroxy-3-methylbut-2-enyl-diphosphate synthase: BAR1_10225.
7) 1-Hydroxy-2-methyl-2-butenyl 4-diphosphate <=> Isopentenyl diphosphate. 1-Hydroxy-2-methyl-2-butenyl 4-diphosphate + 2 Reduced ferredoxin + 2 H+ <=> Isopentenyl diphosphate + 2 Oxidized ferredoxin + H2O (R05884, EC 1.17.7.4). Catalysed by 4-hydroxy-3-methylbut-2-en-1-yl diphosphate reductase: BAR1_16330.
8) Isopentenyl diphosphate <=> Dimethylallyl diphosphate. Reaction R01123.

## Lysine biosynthesis, DAP aminotransferase pathway, aspartate => lysine (module M00527, partly present)
1) L-Aspartate <=> 4-Phospho-L-aspartate. ATP + L-Aspartate <=> ADP + 4-Phospho-L-aspartate (R00480, EC 2.7.2.4). Catalysed by aspartate kinase: BAR1_13900.
2) 4-Phospho-L-aspartate <=> L-Aspartate 4-semialdehyde. L-Aspartate 4-semialdehyde + Orthophosphate + NADP+ <=> 4-Phospho-L-aspartate + NADPH + H+ (R02291, EC 1.2.1.11). Catalysed by aspartate-semialdehyde dehydrogenase: BAR1_16830.
3) L-Aspartate 4-semialdehyde <=> (2S,4S)-4-Hydroxy-2,3,4,5-tetrahydrodipicolinate. L-Aspartate 4-semialdehyde + Pyruvate <=> (2S,4S)-4-Hydroxy-2,3,4,5-tetrahydrodipicolinate + H2O (R10147, EC 4.3.3.7). Catalysed by 4-hydroxy-tetrahydrodipicolinate synthase: BAR1_01460.
4) (2S,4S)-4-Hydroxy-2,3,4,5-tetrahydrodipicolinate <=> 2,3,4,5-Tetrahydrodipicolinate. 2,3,4,5-Tetrahydrodipicolinate + NAD+ + H2O <=> (2S,4S)-4-Hydroxy-2,3,4,5-tetrahydrodipicolinate + NADH + H+ (R04198, EC 1.17.1.8). Catalysed by 4-hydroxy-tetrahydrodipicolinate reductase: BAR1_15135. Alternatively: 2,3,4,5-Tetrahydrodipicolinate + NADP+ + H2O <=> (2S,4S)-4-Hydroxy-2,3,4,5-tetrahydrodipicolinate + NADPH + H+ (R04199, EC 1.17.1.8). Catalysed by 4-hydroxy-tetrahydrodipicolinate reductase: BAR1_15135.
5) 2,3,4,5-Tetrahydrodipicolinate <=> LL-2,6-Diaminoheptanedioate. Reaction R07613.
6) LL-2,6-Diaminoheptanedioate <=> meso-2,6-Diaminoheptanedioate (R02735, EC 5.1.1.7). Catalysed by diaminopimelate epimerase: BAR1_01095.
7) meso-2,6-Diaminoheptanedioate <=> L-Lysine. meso-2,6-Diaminoheptanedioate <=> L-Lysine + CO2 (R00451, EC 4.1.1.20). Catalysed by diaminopimelate decarboxylase: lysA (BAR1_02040), lysA (BAR1_06915).

## Siroheme biosynthesis, glutamyl-tRNA => siroheme (module M00846, partly present)
1) L-Glutamyl-tRNA(Glu) <=> (S)-4-Amino-5-oxopentanoate. Reaction R04109.
2) (S)-4-Amino-5-oxopentanoate <=> 5-Aminolevulinate. Reaction R02272.
3) 5-Aminolevulinate <=> Porphobilinogen. Reaction R00036 (BAR1_08110), as in step 2 of module M00868.
4) Porphobilinogen <=> Hydroxymethylbilane. Reaction R00084 (BAR1_14025), as in step 3 of module M00868.
5) Hydroxymethylbilane <=> Uroporphyrinogen III. Reaction R03165 (BAR1_17565), as in step 4 of module M00868.
6) Uroporphyrinogen III <=> Precorrin 2. 2 S-Adenosyl-L-methionine + Uroporphyrinogen III <=> 2 S-Adenosyl-L-homocysteine + Precorrin 2 (R03194, EC 2.1.1.107). Catalysed by uroporphyrin-III C-methyltransferase / precorrin-2 dehydrogenase / sirohydrochlorin ferrochelatase: cobA (BAR1_04735); uroporphyrin-III C-methyltransferase: cobA (BAR1_07335), cobA (BAR1_16560).
7) Precorrin 2 <=> Sirohydrochlorin. Precorrin 2 + NAD+ <=> Sirohydrochlorin + NADH + H+ (R03947, EC 1.3.1.76). Catalysed by uroporphyrin-III C-methyltransferase / precorrin-2 dehydrogenase / sirohydrochlorin ferrochelatase: cobA.
8) Sirohydrochlorin <=> Siroheme. Siroheme + 2 H+ <=> Fe2+ + Sirohydrochlorin (R02864, EC 4.99.1.4). Catalysed by uroporphyrin-III C-methyltransferase / precorrin-2 dehydrogenase / sirohydrochlorin ferrochelatase: cobA.

## Ubiquinone biosynthesis, O2-independent, prokaryotes, chorismate (+ polyprenyl-PP) => ubiquinol (module M00989, partly present)
1) Chorismate <=> 4-Hydroxybenzoate. Reaction R01302.
2) 4-Hydroxybenzoate + all-trans-Polyprenyl diphosphate <=> 4-Hydroxy-3-polyprenylbenzoate. all-trans-Polyprenyl diphosphate + 4-Hydroxybenzoate <=> 4-Hydroxy-3-polyprenylbenzoate + Diphosphate (R05000, EC 2.5.1.39). Catalysed by 4-hydroxybenzoate polyprenyltransferase: BAR1_15320.
3) 4-Hydroxy-3-polyprenylbenzoate <=> 2-Polyprenylphenol. Reaction R04985.
4) 2-Polyprenylphenol <=> 2-Polyprenyl-6-hydroxyphenol. 2-Polyprenylphenol + Prephenate + Acceptor <=> 2-Polyprenyl-6-hydroxyphenol + Phenylpyruvate + CO2 + Reduced acceptor (R13439, EC 1.97.1.15). Catalysed by 2-(all-trans-polyprenyl)phenol 6-hydroxylase (prephenate) UbiU: BAR1_16810; 2-(all-trans-polyprenyl)phenol 6-hydroxylase (prephenate) UbiV: BAR1_16805.
5) 2-Polyprenyl-6-hydroxyphenol <=> 2-Polyprenyl-6-methoxyphenol. 2-Polyprenyl-6-hydroxyphenol + S-Adenosyl-L-methionine <=> 2-Polyprenyl-6-methoxyphenol + S-Adenosyl-L-homocysteine (R08769, EC 2.1.1.222). Catalysed by 2-polyprenyl-6-hydroxyphenyl methylase / 3-demethylubiquinone-9 3-methyltransferase: ubiG (BAR1_17185).
6) 2-Polyprenyl-6-methoxyphenol <=> 2-Methoxy-6-all-trans-polyprenyl-1,4-benzoquinol. 2-Polyprenyl-6-methoxyphenol + Prephenate + Acceptor <=> 2-Methoxy-6-all-trans-polyprenyl-1,4-benzoquinol + Phenylpyruvate + CO2 + Reduced acceptor (R13440, EC 1.97.1.15). Catalysed by 2-(all-trans-polyprenyl)phenol 6-hydroxylase (prephenate) UbiU: BAR1_16810; 2-(all-trans-polyprenyl)phenol 6-hydroxylase (prephenate) UbiV: BAR1_16805.
7) 2-Methoxy-6-all-trans-polyprenyl-1,4-benzoquinol <=> 5-Methoxy-2-methyl-3-(all-trans-polyprenyl)benzene-1,4-diol. S-Adenosyl-L-methionine + 2-Methoxy-6-all-trans-polyprenyl-1,4-benzoquinol <=> S-Adenosyl-L-homocysteine + 5-Methoxy-2-methyl-3-(all-trans-polyprenyl)benzene-1,4-diol (R09737, EC 2.1.1.201). Catalysed by demethylmenaquinone methyltransferase / 2-methoxy-6-polyprenyl-1,4-benzoquinol methylase: BAR1_08550, ubiE (BAR1_17810).
8) 5-Methoxy-2-methyl-3-(all-trans-polyprenyl)benzene-1,4-diol <=> 3-Demethylubiquinol. 5-Methoxy-2-methyl-3-(all-trans-polyprenyl)benzene-1,4-diol + Prephenate + Acceptor <=> 3-Demethylubiquinol + Phenylpyruvate + CO2 + Reduced acceptor (R13441, EC 1.97.1.15). Catalysed by 2-(all-trans-polyprenyl)phenol 6-hydroxylase (prephenate) UbiU: BAR1_16810; 2-(all-trans-polyprenyl)phenol 6-hydroxylase (prephenate) UbiV: BAR1_16805.
9) 3-Demethylubiquinol <=> Ubiquinol. S-Adenosyl-L-methionine + 3-Demethylubiquinol <=> S-Adenosyl-L-homocysteine + Ubiquinol (R12657, EC 2.1.1.64). Catalysed by 2-polyprenyl-6-hydroxyphenyl methylase / 3-demethylubiquinone-9 3-methyltransferase: ubiG.

## Glyoxylate cycle (module M00012, partly present)
1) Acetyl-CoA + Oxaloacetate <=> Citrate. Citrate + CoA <=> Acetyl-CoA + H2O + Oxaloacetate (R00351, EC 2.3.3.1, 2.3.3.5). Catalysed by citrate synthase: gltA (BAR1_09945); 2-methylcitrate synthase: BAR1_03750.
2) Citrate <=> cis-Aconitate. Citrate <=> cis-Aconitate + H2O (R01325, EC 4.2.1.3). Catalysed by aconitate hydratase A / 2-methylisocitrate dehydratase: acnA (BAR1_06140).
3) cis-Aconitate <=> Isocitrate. Isocitrate <=> cis-Aconitate + H2O (R01900, EC 4.2.1.3). Catalysed by aconitate hydratase A / 2-methylisocitrate dehydratase: acnA.
4) Isocitrate <=> Glyoxylate. Reaction R00479.
5) Acetyl-CoA + Glyoxylate <=> (S)-Malate. (S)-Malate + CoA <=> Acetyl-CoA + H2O + Glyoxylate (R00472, EC 2.3.3.9). Catalysed by malate synthase: BAR1_05615.
6) (S)-Malate <=> Oxaloacetate. (S)-Malate + NAD+ <=> Oxaloacetate + NADH + H+ (R00342, EC 1.1.1.37). Catalysed by malate dehydrogenase: mdh (BAR1_14405).

## Threonine biosynthesis, aspartate => homoserine => threonine (module M00018, partly present)
1) L-Aspartate <=> 4-Phospho-L-aspartate. Reaction R00480 (BAR1_13900), as in step 1 of module M00527.
2) 4-Phospho-L-aspartate <=> L-Aspartate 4-semialdehyde. Reaction R02291 (BAR1_16830), as in step 2 of module M00527.
3) L-Aspartate 4-semialdehyde <=> L-Homoserine. L-Homoserine + NAD+ <=> L-Aspartate 4-semialdehyde + NADH + H+ (R01773, EC 1.1.1.3). Catalysed by homoserine dehydrogenase: BAR1_10670. Alternatively: L-Homoserine + NADP+ <=> L-Aspartate 4-semialdehyde + NADPH + H+ (R01775, EC 1.1.1.3). Catalysed by homoserine dehydrogenase: BAR1_10670.
4) L-Homoserine <=> O-Phospho-L-homoserine. Reaction R01771.
5) O-Phospho-L-homoserine <=> L-Threonine. O-Phospho-L-homoserine + H2O <=> L-Threonine + Orthophosphate (R01466, EC 4.2.3.1). Catalysed by threonine synthase: BAR1_03570.

## Ornithine-ammonia cycle (module M00978, partly present)
1) Ammonia <=> L-Glutamine. ATP + L-Glutamate + Ammonia <=> ADP + Orthophosphate + L-Glutamine (R00253, EC 6.3.1.2). Catalysed by glutamine synthetase: BAR1_03785, BAR1_03795, BAR1_04070, glnA (BAR1_06265), BAR1_12025, glnT (BAR1_12125).
2) L-Glutamine <=> Carbamoyl phosphate. 2 ATP + L-Glutamine + HCO3- + H2O <=> 2 ADP + Orthophosphate + L-Glutamate + Carbamoyl phosphate (R00575, EC 6.3.5.5). Catalysed by carbamoyl-phosphate synthase large subunit: BAR1_02770; carbamoyl-phosphate synthase small subunit: BAR1_13610.
3) Carbamoyl phosphate <=> L-Citrulline. Carbamoyl phosphate + L-Ornithine <=> Orthophosphate + L-Citrulline (R01398, EC 2.1.3.3). Catalysed by ornithine carbamoyltransferase: argF (BAR1_03015).
4) L-Citrulline <=> N-(L-Arginino)succinate. ATP + L-Citrulline + L-Aspartate <=> AMP + Diphosphate + N-(L-Arginino)succinate (R01954, EC 6.3.4.5). Catalysed by argininosuccinate synthase: BAR1_17285.
5) N-(L-Arginino)succinate <=> L-Arginine. N-(L-Arginino)succinate <=> Fumarate + L-Arginine (R01086, EC 4.3.2.1). Catalysed by argininosuccinate lyase: argH (BAR1_02015).
6) L-Arginine <=> CO2 + Ammonia. Reaction R13308.

## Phenylalanine biosynthesis, chorismate => phenylpyruvate => phenylalanine (module M00024, partly present)
1) Chorismate <=> Prephenate (R01715, EC 5.4.99.5). Catalysed by chorismate mutase: BAR1_16125.
2) Prephenate <=> Phenylpyruvate. Prephenate <=> Phenylpyruvate + H2O + CO2 (R01373, EC 4.2.1.51, 4.2.1.91). Catalysed by cyclohexadienyl dehydratase: BAR1_14610; prephenate dehydratase: BAR1_14190.
3) Phenylpyruvate <=> L-Phenylalanine. L-Phenylalanine + 2-Oxoglutarate <=> Phenylpyruvate + L-Glutamate (R00694, EC 2.6.1.1). Catalysed by aspartate aminotransferase: BAR1_11825; aspartate aminotransferase: BAR1_00970.

## C10-C20 isoprenoid biosynthesis, bacteria (module M00364, partly present)
1) Dimethylallyl diphosphate + Isopentenyl diphosphate <=> Geranyl diphosphate. Dimethylallyl diphosphate + Isopentenyl diphosphate <=> Diphosphate + Geranyl diphosphate (R01658, EC 2.5.1.1). Catalysed by farnesyl diphosphate synthase: BAR1_02835.
2) Geranyl diphosphate + Isopentenyl diphosphate <=> trans,trans-Farnesyl diphosphate. Geranyl diphosphate + Isopentenyl diphosphate <=> Diphosphate + trans,trans-Farnesyl diphosphate (R02003, EC 2.5.1.10). Catalysed by farnesyl diphosphate synthase: BAR1_02835.
3) trans,trans-Farnesyl diphosphate + Isopentenyl diphosphate <=> Geranylgeranyl diphosphate. Reaction R02061.

## Heme biosynthesis, archaea, siroheme => heme (module M00847, partly present)
1) Siroheme <=> 12,18-Didecarboxysiroheme. Siroheme <=> 12,18-Didecarboxysiroheme + 2 CO2 (R12000, EC 4.1.1.111). Catalysed by siroheme decarboxylase: BAR1_16540.
2) 12,18-Didecarboxysiroheme <=> Fe-coproporphyrin III. Reaction R12001.
3) Fe-coproporphyrin III <=> Heme. Fe-coproporphyrin III + 2 S-Adenosyl-L-methionine <=> Heme + 2 CO2 + 2 5'-Deoxyadenosine + 2 L-Methionine (R12002, EC 1.3.98.6). Catalysed by AdoMet-dependent heme synthase: BAR1_01615.

## Further reactions
  Geranylgeranyl diphosphate <=> Prephytoene diphosphate. 2 Geranylgeranyl diphosphate <=> Diphosphate + Prephytoene diphosphate (R02065, EC 2.5.1.32). Catalysed by 15-cis-phytoene synthase: BAR1_07320.
  Prephytoene diphosphate <=> 15-cis-Phytoene. Prephytoene diphosphate <=> Diphosphate + 15-cis-Phytoene (R04218, EC 2.5.1.32). Catalysed by 15-cis-phytoene synthase: BAR1_07320.
  Acetyl-CoA <=> Acetoacetyl-CoA. 2 Acetyl-CoA <=> CoA + Acetoacetyl-CoA (R00238, EC 2.3.1.9). Catalysed by acetyl-CoA C-acetyltransferase: BAR1_00105, BAR1_01995, BAR1_12720, BAR1_14690.
  5-Methylphenazine-1-carboxylate <=> Pyocyanine. 5-Methylphenazine-1-carboxylate + NADH + Oxygen <=> Pyocyanine + NAD+ + CO2 + H2O (R11346, EC 1.14.13.218). Catalysed by 5-methylphenazine-1-carboxylate 1-monooxygenase: BAR1_08670.
  1,4-Dihydroxy-2-naphthoate + all-trans-Polyprenyl diphosphate <=> Demethylmenaquinol. all-trans-Polyprenyl diphosphate + 1,4-Dihydroxy-2-naphthoate <=> Demethylmenaquinol + Diphosphate + CO2 (R10757, EC 2.5.1.74). Catalysed by 1,4-dihydroxy-2-naphthoate polyprenyltransferase: menA (BAR1_08545).
  Demethylmenaquinol <=> Menaquinol. Demethylmenaquinol + S-Adenosyl-L-methionine <=> Menaquinol + S-Adenosyl-L-homocysteine (R09736, EC 2.1.1.163). Catalysed by demethylmenaquinone methyltransferase / 2-methoxy-6-polyprenyl-1,4-benzoquinol methylase: BAR1_08550, ubiE.
  2-Polyprenyl-6-methoxyphenol <=> 2-Methoxy-6-all-trans-polyprenyl-1,4-benzoquinol. 2-Polyprenyl-6-methoxyphenol + Oxygen <=> 2-Methoxy-6-all-trans-polyprenyl-1,4-benzoquinol + H2O (R12658, EC 1.14.13.-). Catalysed by 2-octaprenyl-6-methoxyphenol hydroxylase: BAR1_14745.
  D-Fructose 6-phosphate <=> D-Mannose 6-phosphate. D-Mannose 6-phosphate <=> D-Fructose 6-phosphate (R00772, EC 5.3.1.8). Catalysed by mannose-6-phosphate isomerase: BAR1_16755; mannose-1-phosphate guanylyltransferase / mannose-6-phosphate isomerase: BAR1_16730.
  D-Mannose 6-phosphate <=> D-Mannose 1-phosphate (R01818, EC 5.4.2.8). Catalysed by phosphomannomutase / phosphoglucomutase: BAR1_02660.
  D-Mannose 1-phosphate <=> GDP-mannose. GTP + D-Mannose 1-phosphate <=> Diphosphate + GDP-mannose (R00885, EC 2.7.7.13). Catalysed by mannose-1-phosphate guanylyltransferase / mannose-6-phosphate isomerase: BAR1_16730.
  Anthraniloyl-CoA <=> 2-Methylquinolin-4-ol. Anthraniloyl-CoA + 2 Malonyl-CoA <=> 2-Methylquinolin-4-ol + 3 CO2 + 3 CoA (R12049, EC 2.3.1.-). Catalysed by acyl carrier protein: BAR1_04495, BAR1_06345.
